Atrazine degradation in an organism or community that the file does not name
Subsystem of Bacteroides_SEED_model (zimmmermann-kogadeeva-group/GEMsembler), a genome-scale metabolic model of an organism or community that the file does not name. It holds 4 reactions and 2 genes.
The model file names no subsystems; reactions are grouped by the subsystem or pathway that their identifiers have in BiGG, VMH, KEGG or MetaCyc, so a group may be only a fragment of its pathway.

reaction | equation | compartment | EC | gene rule | PMID
rxn04779_c0: rxn04779 | H2O + H+ + Cyromazine <-> NH3 + N-Cyclopropylammeline | cytosol_0 | 3.5.4.- | WP_005835453.1 | -
rxn04780_c0: rxn04780 | H2O + H+ + N-Cyclopropylammeline <-> NH3 + N-Cyclopropylammelide | cytosol_0 | 3.5.4.- | WP_005835453.1 | -
rxn04781_c0: rxn04781 | H2O + H+ + N-Cyclopropylammelide <-> Cyanuric acid + Cyclopropylamine | cytosol_0 | 3.5.4.- | WP_005835453.1 | -
rxn03849_c0: biuret amidohydrolase | H2O + Biuret <-> NH3 + Allophanate | cytosol_0 | 3.5.1.84 | WP_005827872.1 | -

Genes: WP_005835453.1, WP_005827872.1